Reactions with no subsystem in an organism that the file does not name (part 6 of 7)
Subsystem of test_dfba_model (Halo-GEM), a genome-scale metabolic model of an organism that the file does not name. It holds 2016 reactions and 418 genes.

1354. draw_prot_TD01GL003666_GO0006099
   79.2635 prot_pool_GO0006099 → prot_TD01GL003666 [cytosol]

1355. draw_prot_TD01GL003500_GO0006351
   39.8393 prot_pool_GO0006351 → prot_TD01GL003500 [cytosol]

1356. draw_prot_TD01GL003305_GO1901607
   20.9122 prot_pool_GO1901607 → prot_TD01GL003305 [cytosol]

1357. draw_prot_TD01GL003534_GO0032787
   48.5429 prot_pool_GO0032787 → prot_TD01GL003534 [cytosol]

1358. draw_prot_TD01GL003672_Other
   36.1816 prot_pool_Other → prot_TD01GL003672 [cytosol]

1359. draw_prot_TD01GL003383_Other
   41.0072 prot_pool_Other → prot_TD01GL003383 [cytosol]

1360. N-ethylmaleimide reductase (No1)
   N-ethylmaleimide + NADPH + H+ + 1.78492e-08 prot_TD01GL003383 → N-ethylsuccinimide + NADP+  (cytosol)
   Genes: TD01GL003383

1361. draw_prot_TD01GL002889_GO0006865
   30.2108 prot_pool_GO0006865 → prot_TD01GL002889 [cytosol]

1362. draw_prot_TD01GL000852_GO0006811
   69.4186 prot_pool_GO0006811 → prot_TD01GL000852 [cytosol]

1363. draw_prot_TD01GL003728_GO0006629
   14.9798 prot_pool_GO0006629 → prot_TD01GL003728 [cytosol]

1364. draw_prot_TD01GL000731_GO0055086
   61.0205 prot_pool_GO0055086 → prot_TD01GL000731 [cytosol]

1365. draw_prot_TD01GL001497_Other
   16.082 prot_pool_Other → prot_TD01GL001497 [cytosol]

1366. draw_prot_TD01GL001708_Other
   36.2573 prot_pool_Other → prot_TD01GL001708 [cytosol]

1367. cytochrome c peroxidase (No1), EC 1.11.1.5
   2 A-REDUCED-TORY-PROTEIN + Hydrogen peroxide + 2 H+ + 0.00847967 prot_TD01GL001708 → 2 H2O + 2 Cytochromes-C-Oxidized  (cytosol)
   Genes: TD01GL001708
   KEGG R00017

1368. draw_prot_TD01GL001053_GO0006099
   48.2935 prot_pool_GO0006099 → prot_TD01GL001053 [cytosol]

1369. draw_prot_TD01GL003501_GO0006351
   96.0555 prot_pool_GO0006351 → prot_TD01GL003501 [cytosol]

1370. draw_prot_TD01GL003306_GO1901607
   47.1282 prot_pool_GO1901607 → prot_TD01GL003306 [cytosol]

1371. draw_prot_TD01GL003535_GO0032787
   37.8102 prot_pool_GO0032787 → prot_TD01GL003535 [cytosol]

1372. draw_prot_TD01GL002563_Other
   23.2484 prot_pool_Other → prot_TD01GL002563 [cytosol]

1373. draw_prot_TD01GL003428_Other
   39.9251 prot_pool_Other → prot_TD01GL003428 [cytosol]

1374. draw_prot_TD01GL003255_GO0006865
   24.5982 prot_pool_GO0006865 → prot_TD01GL003255 [cytosol]

1375. draw_prot_TD01GL000007_GO0006418
   75.8341 prot_pool_GO0006418 → prot_TD01GL000007 [cytosol]

1376. draw_prot_TD01GL001196_GO0006811
   43.943 prot_pool_GO0006811 → prot_TD01GL001196 [cytosol]

1377. draw_prot_TD01GL000781_GO0055086
   52.2605 prot_pool_GO0055086 → prot_TD01GL000781 [cytosol]

1378. draw_prot_TD01GL000663_Other
   42.2162 prot_pool_Other → prot_TD01GL000663 [cytosol]

1379. draw_prot_TD01GL003413_Other
   33.2581 prot_pool_Other → prot_TD01GL003413 [cytosol]

1380. draw_prot_TD01GL001056_GO0006099
   64.2298 prot_pool_GO0006099 → prot_TD01GL001056 [cytosol]

1381. draw_prot_TD01GL003474_GO1901607
   45.1715 prot_pool_GO1901607 → prot_TD01GL003474 [cytosol]

1382. draw_prot_TD01GL000027_GO0051186
   45.0301 prot_pool_GO0051186 → prot_TD01GL000027 [cytosol]

1383. draw_prot_TD01GL003536_GO0032787
   10.6329 prot_pool_GO0032787 → prot_TD01GL003536 [cytosol]

1384. draw_prot_TD01GL000836_Other
   88.5722 prot_pool_Other → prot_TD01GL000836 [cytosol]

1385. draw_prot_TD01GL003608_Other
   57.955 prot_pool_Other → prot_TD01GL003608 [cytosol]

1386. transport of L-phenylalanine;L-phenylalanine transport (No1), EC 7.4.2.2
   pmet_TRANS-RXN-312 + 3.97975e-07 prot_TD01GL003608 → ADP + L-Phenylalanine + H+ + phosphate  (cytosol)
   Genes: TD01GL003608

1387. draw_prot_TD01GL001218_GO0006811
   41.4038 prot_pool_GO0006811 → prot_TD01GL001218 [cytosol]

1388. draw_prot_TD01GL003256_GO0006865
   27.8177 prot_pool_GO0006865 → prot_TD01GL003256 [cytosol]

1389. draw_prot_TD01GL000008_GO0006418
   37.2305 prot_pool_GO0006418 → prot_TD01GL000008 [cytosol]

1390. draw_prot_TD01GL000026_GO0006979
   44.9339 prot_pool_GO0006979 → prot_TD01GL000026 [cytosol]

1391. draw_prot_TD01GL003296_GO0008643
   31.9333 prot_pool_GO0008643 → prot_TD01GL003296 [cytosol]

1392. draw_prot_TD01GL000782_GO0055086
   60.0229 prot_pool_GO0055086 → prot_TD01GL000782 [cytosol]

1393. draw_prot_TD01GL000448_Other
   26.669 prot_pool_Other → prot_TD01GL000448 [cytosol]

1394. draw_prot_TD01GL001057_GO0006099
   26.5353 prot_pool_GO0006099 → prot_TD01GL001057 [cytosol]

1395. draw_prot_TD01GL003628_GO1901607
   45.7827 prot_pool_GO1901607 → prot_TD01GL003628 [cytosol]

1396. draw_prot_TD01GL000054_GO0051186
   44.3614 prot_pool_GO0051186 → prot_TD01GL000054 [cytosol]

1397. draw_prot_TD01GL003537_GO0032787
   30.2949 prot_pool_GO0032787 → prot_TD01GL003537 [cytosol]

1398. draw_prot_TD01GL003699_Other
   27.8146 prot_pool_Other → prot_TD01GL003699 [cytosol]

1399. draw_prot_TD01GL001319_Other
   61.0379 prot_pool_Other → prot_TD01GL001319 [cytosol]

1400. draw_prot_TD01GL000427_Other
   23.3281 prot_pool_Other → prot_TD01GL000427 [cytosol]

1401. draw_prot_TD01GL003606_GO0006865
   30.6259 prot_pool_GO0006865 → prot_TD01GL003606 [cytosol]

1402. transport of L-phenylalanine;L-phenylalanine transport (No3), EC 7.4.2.2
   pmet_TRANS-RXN-312 + 1.78631e-06 prot_TD01GL003606 → ADP + L-Phenylalanine + H+ + phosphate  (cytosol)
   Genes: TD01GL003606

1403. draw_prot_TD01GL000390_GO0006418
   44.6973 prot_pool_GO0006418 → prot_TD01GL000390 [cytosol]

1404. draw_prot_TD01GL000149_GO0006979
   68.9268 prot_pool_GO0006979 → prot_TD01GL000149 [cytosol]

1405. draw_prot_TD01GL001367_GO0006811
   78.1187 prot_pool_GO0006811 → prot_TD01GL001367 [periplasm]

1406. Zn2+-exporting ATPase (No1), EC 7.2.2.12
   ATP [cytosol] + H2O [cytosol] + Zinc [cytosol] + 0.00321335 prot_TD01GL001367 [periplasm] → ADP [cytosol] + H+ [cytosol] + phosphate [cytosol] + Zinc [periplasm]
   Genes: TD01GL001367
   Rhea 20622

1407. (reversible)
   Zinc [periplasm] → Zinc [extracellular space]

1408. ExchangeEP_ZN+2
   Zinc [extracellular space] → Zinc [periplasm]

1409. draw_prot_TD01GL000923_GO0055086
   26.0514 prot_pool_GO0055086 → prot_TD01GL000923 [cytosol]

1410. purine nucleoside phosphorylase;purine-nucleoside:phosphate ribosyltransferase (No1), EC 2.4.2.1
   phosphate + Purine-Ribonucleosides + 1.0218e-06 prot_TD01GL000923 → Purine-Bases + Alpha-D-Ribose 1-phosphate  (cytosol)
   Genes: TD01GL000923
   Rhea 19808; KEGG R08368

1411. purine nucleoside phosphorylase;purine-nucleoside:phosphate ribosyltransferase (reversible) (No1), EC 2.4.2.1
   Purine-Bases + Alpha-D-Ribose 1-phosphate + 3.89097e-05 prot_TD01GL000923 → phosphate + Purine-Ribonucleosides  (cytosol)
   Genes: TD01GL000923
   Rhea 19808; KEGG R08368

1412. draw_prot_TD01GL001364_Other
   38.6463 prot_pool_Other → prot_TD01GL001364 [cytosol]

1413. draw_prot_TD01GL002677_Other
   20.9954 prot_pool_Other → prot_TD01GL002677 [cytosol]

1414. draw_prot_TD01GL001058_GO0006099
   108.262 prot_pool_GO0006099 → prot_TD01GL001058 [cytosol]

1415. draw_prot_TD01GL003702_GO1901607
   30.5086 prot_pool_GO1901607 → prot_TD01GL003702 [cytosol]

1416. draw_prot_TD01GL000424_GO0051186
   45.2368 prot_pool_GO0051186 → prot_TD01GL000424 [cytosol]

1417. draw_prot_TD01GL003539_GO0032787
   40.5193 prot_pool_GO0032787 → prot_TD01GL003539 [cytosol]

1418. draw_prot_TD01GL000341_GO0006457
   69.3209 prot_pool_GO0006457 → prot_TD01GL000341 [cytosol]

1419. draw_prot_TD01GL002995_Other
   55.0128 prot_pool_Other → prot_TD01GL002995 [cytosol]

1420. draw_prot_TD01GL000967_Other
   30.0888 prot_pool_Other → prot_TD01GL000967 [cytosol]

1421. draw_prot_TD01GL003792_GO0006865
   24.7339 prot_pool_GO0006865 → prot_TD01GL003792 [cytosol]

1422. draw_prot_TD01GL000483_GO0006418
   56.8366 prot_pool_GO0006418 → prot_TD01GL000483 [cytosol]

1423. Ap3A synthetase (No1)
   ADP + ATP + H+ + 1.23847e-07 prot_TD01GL000483 → P1,P3-bis(5'-adenosyl) triphosphate + Diphosphate  (cytosol)
   Genes: TD01GL000483

1424. draw_prot_TD01GL000320_GO0006979
   97.3486 prot_pool_GO0006979 → prot_TD01GL000320 [cytosol]

1425. draw_prot_TD01GL001457_GO0006811
   28.1252 prot_pool_GO0006811 → prot_TD01GL001457 [cytosol]

1426. draw_prot_TD01GL000924_GO0055086
   44.3682 prot_pool_GO0055086 → prot_TD01GL000924 [cytosol]

1427. draw_prot_TD01GL000625_Other
   26.5257 prot_pool_Other → prot_TD01GL000625 [cytosol]

1428. carboxylesterase;carboxylic ester hydrolase (No1), EC 3.1.1.1
   H2O + Carboxylic-esters + 1.08844e-07 prot_TD01GL000625 → Alcohols + Carboxylates + H+  (cytosol)
   Genes: TD01GL000625
   Rhea 21165; KEGG R00630

1429. draw_prot_TD01GL001219_Other
   29.8411 prot_pool_Other → prot_TD01GL001219 [cytosol]

1430. draw_prot_TD01GL001059_GO0006099
   55.7593 prot_pool_GO0006099 → prot_TD01GL001059 [cytosol]

1431. draw_prot_TD01GL003703_GO1901607
   46.2444 prot_pool_GO1901607 → prot_TD01GL003703 [cytosol]

1432. draw_prot_TD01GL000426_GO0051186
   110.751 prot_pool_GO0051186 → prot_TD01GL000426 [cytosol]

1433. draw_prot_TD01GL003540_GO0032787
   73.5217 prot_pool_GO0032787 → prot_TD01GL003540 [cytosol]

1434. draw_prot_TD01GL002380_Other
   18.0923 prot_pool_Other → prot_TD01GL002380 [cytosol]

1435. draw_prot_TD01GL001837_Other
   62.5271 prot_pool_Other → prot_TD01GL001837 [cytosol]

1436. draw_prot_TD01GL002786_GO1901565
   41.2475 prot_pool_GO1901565 → prot_TD01GL002786 [cytosol]

1437. draw_prot_TD01GL002507_GO0005975
   40.9463 prot_pool_GO0005975 → prot_TD01GL002507 [cytosol]

1438. draw_prot_TD01GL001911_Other
   25.3836 prot_pool_Other → prot_TD01GL001911 [cytosol]

1439. draw_prot_TD01GL002860_GO0023052
   61.6846 prot_pool_GO0023052 → prot_TD01GL002860 [cytosol]

1440. draw_prot_TD01GL003062_GO0006096
   70.0991 prot_pool_GO0006096 → prot_TD01GL003062 [cytosol]

1441. draw_prot_TD01GL002307_GO0000902
   61.8489 prot_pool_GO0000902 → prot_TD01GL002307 [cytosol]

1442. draw_prot_TD01GL001448_GO0006766
   40.6493 prot_pool_GO0006766 → prot_TD01GL001448 [cytosol]

1443. draw_prot_TD01GL002579_GO0055114
   38.6783 prot_pool_GO0055114 → prot_TD01GL002579 [cytosol]

1444. draw_prot_TD01GL001209_GO0090304
   27.8215 prot_pool_GO0090304 → prot_TD01GL001209 [cytosol]

1445. draw_prot_TD01GL003426_Other
   41.0636 prot_pool_Other → prot_TD01GL003426 [cytosol]

1446. draw_prot_TD01GL002821_GO1901565
   49.815 prot_pool_GO1901565 → prot_TD01GL002821 [cytosol]

1447. draw_prot_TD01GL002513_GO0005975
   47.118 prot_pool_GO0005975 → prot_TD01GL002513 [cytosol]

1448. UDP-N-acetylgalactosamine 6-dehydrogenase (No1)
   UDP-N-acetyl-alpha-D-galactosamine + H2O + 2 NAD+ + 2.77778e-10 prot_TD01GL002513 → UDP-N-acetyl-alpha-D-galactosaminouronate + 2 NADH + 3 H+  (cytosol)
   Genes: TD01GL002513

1449. UDP-N-acetylgalactosamine 6-dehydrogenase (No1)
   UDP-N-acetyl-alpha-D-galactosamine + H2O + 2 NADP+ + 7.45851e-08 prot_TD01GL002513 → UDP-N-acetyl-alpha-D-galactosaminouronate + 2 NADPH + 3 H+  (cytosol)
   Genes: TD01GL002513

1450. draw_prot_TD01GL003329_Other
   22.3281 prot_pool_Other → prot_TD01GL003329 [cytosol]

1451. draw_prot_TD01GL002042_Other
   19.3168 prot_pool_Other → prot_TD01GL002042 [cytosol]

1452. draw_prot_TD01GL002886_GO0023052
   51.7951 prot_pool_GO0023052 → prot_TD01GL002886 [cytosol]

1453. draw_prot_TD01GL003063_GO0006096
   101.021 prot_pool_GO0006096 → prot_TD01GL003063 [cytosol]

1454. draw_prot_TD01GL002329_GO0000902
   44.8475 prot_pool_GO0000902 → prot_TD01GL002329 [cytosol]

1455. draw_prot_TD01GL001449_GO0006766
   19.624 prot_pool_GO0006766 → prot_TD01GL001449 [cytosol]

1456. draw_prot_TD01GL002668_GO0055114
   73.0583 prot_pool_GO0055114 → prot_TD01GL002668 [cytosol]

1457. 2,4-dienoyl-CoA reductase (No1), EC 1.3.1.34
   NADPH + H+ + (2E,4Z)-deca-2,4-dienoyl-CoA + 0.0036602 prot_TD01GL002668 → NADP+ + Trans-Dec-2-enoyl-CoA  (cytosol)
   Genes: TD01GL002668

1458. draw_prot_TD01GL001241_GO0090304
   48.0357 prot_pool_GO0090304 → prot_TD01GL001241 [cytosol]

1459. draw_prot_TD01GL000042_Other
   50.3096 prot_pool_Other → prot_TD01GL000042 [cytosol]

1460. draw_prot_TD01GL002968_GO1901565
   56.5066 prot_pool_GO1901565 → prot_TD01GL002968 [cytosol]

1461. draw_prot_TD01GL002518_GO0005975
   35.0414 prot_pool_GO0005975 → prot_TD01GL002518 [cytosol]

1462. draw_prot_TD01GL000279_Other
   49.3047 prot_pool_Other → prot_TD01GL000279 [cytosol]

1463. draw_prot_TD01GL003789_Other
   24.0646 prot_pool_Other → prot_TD01GL003789 [cytosol]

1464. 16S rRNA m7G527 methyltransferase (No1), EC 2.1.1.170
   16S-rRNA-guanine-527 + S-Adenosyl-L-methionine + 0.000795088 prot_TD01GL003789 → 16S-rRNA-N7-methylguanine527 + S-Adenosyl-L-homocysteine  (cytosol)
   Genes: TD01GL003789
   Rhea 42733

1465. draw_prot_TD01GL003229_GO0023052
   58.2899 prot_pool_GO0023052 → prot_TD01GL003229 [cytosol]

1466. draw_prot_TD01GL001437_GO0006096
   56.6017 prot_pool_GO0006096 → prot_TD01GL001437 [cytosol]

1467. draw_prot_TD01GL002617_GO0000902
   117.361 prot_pool_GO0000902 → prot_TD01GL002617 [cytosol]

1468. draw_prot_TD01GL001450_GO0006766
   27.9673 prot_pool_GO0006766 → prot_TD01GL001450 [cytosol]

1469. draw_prot_TD01GL002898_GO0055114
   39.0714 prot_pool_GO0055114 → prot_TD01GL002898 [cytosol]

1470. draw_prot_TD01GL001303_GO0090304
   26.2879 prot_pool_GO0090304 → prot_TD01GL001303 [cytosol]

1471. draw_prot_TD01GL001819_Other
   36.5782 prot_pool_Other → prot_TD01GL001819 [cytosol]

1472. draw_prot_TD01GL002969_GO1901565
   109.513 prot_pool_GO1901565 → prot_TD01GL002969 [cytosol]

1473. draw_prot_TD01GL002519_GO0005975
   32.7695 prot_pool_GO0005975 → prot_TD01GL002519 [cytosol]

1474. draw_prot_TD01GL001884_Other
   34.1138 prot_pool_Other → prot_TD01GL001884 [cytosol]

1475. draw_prot_TD01GL002427_Other
   52.9008 prot_pool_Other → prot_TD01GL002427 [cytosol]

1476. draw_prot_TD01GL003292_GO0023052
   52.6686 prot_pool_GO0023052 → prot_TD01GL003292 [cytosol]

1477. draw_prot_TD01GL001439_GO0006096
   23.729 prot_pool_GO0006096 → prot_TD01GL001439 [cytosol]

1478. draw_prot_TD01GL002917_GO0000902
   37.6384 prot_pool_GO0000902 → prot_TD01GL002917 [cytosol]

1479. N-acetyl-D-glucosamine 1-kinase (No1), EC 2.7.1.162, 2.7.1.221
   ATP + N-Acetyl-D-glucosamine + 0.000176042 prot_TD01GL002917 → ADP + N-acetyl-alpha-D-glucosamine 1-phosphate + H+  (cytosol)
   Genes: TD01GL002917

1480. N-acetyl-D-galactosamine 1-kinase (No1), EC 2.7.1.162, 2.7.1.157
   ATP + N-acetyl-D-galactosamine + 0.00170365 prot_TD01GL002917 → ADP + N-acetyl-alpha-D-galactosamine 1-phosphate + H+  (cytosol)
   Genes: TD01GL002917
   KEGG R08967

1481. draw_prot_TD01GL001465_GO0006766
   22.3292 prot_pool_GO0006766 → prot_TD01GL001465 [cytosol]

1482. draw_prot_TD01GL003380_GO0055114
   46.6875 prot_pool_GO0055114 → prot_TD01GL003380 [cytosol]

1483. draw_prot_TD01GL001306_GO0090304
   40.9656 prot_pool_GO0090304 → prot_TD01GL001306 [cytosol]

1484. draw_prot_TD01GL002994_Other
   36.0349 prot_pool_Other → prot_TD01GL002994 [cytosol]

1485. furfural reductase;NADH-dependent furfural reductase;furfuryl:NAD+oxidoreductase (No1)
   furfural + NADH + H+ + 2.6697e-05 prot_TD01GL002994 → furfuryl alcohol + NAD+  (cytosol)
   Genes: TD01GL002994

1486. draw_prot_TD01GL002974_GO1901565
   36.6043 prot_pool_GO1901565 → prot_TD01GL002974 [cytosol]

1487. draw_prot_TD01GL002520_GO0005975
   41.3729 prot_pool_GO0005975 → prot_TD01GL002520 [cytosol]

1488. draw_prot_TD01GL002682_Other
   27.6214 prot_pool_Other → prot_TD01GL002682 [cytosol]

1489. draw_prot_TD01GL003638_Other
   31.9507 prot_pool_Other → prot_TD01GL003638 [cytosol]

1490. draw_prot_TD01GL003307_GO0023052
   45.423 prot_pool_GO0023052 → prot_TD01GL003307 [cytosol]

1491. draw_prot_TD01GL001444_GO0006096
   67.4517 prot_pool_GO0006096 → prot_TD01GL001444 [cytosol]

1492. draw_prot_TD01GL002918_GO0000902
   23.9373 prot_pool_GO0000902 → prot_TD01GL002918 [cytosol]

1493. draw_prot_TD01GL001466_GO0006766
   48.9054 prot_pool_GO0006766 → prot_TD01GL001466 [cytosol]

1494. draw_prot_TD01GL003529_GO0055114
   27.4923 prot_pool_GO0055114 → prot_TD01GL003529 [cytosol]

1495. draw_prot_TD01GL001321_GO0090304
   71.4744 prot_pool_GO0090304 → prot_TD01GL001321 [cytosol]

1496. draw_prot_TD01GL002199_Other
   27.7567 prot_pool_Other → prot_TD01GL002199 [cytosol]

1497. transport of L-phenylalanine;L-phenylalanine transport (No6), EC 7.4.2.2
   pmet_TRANS-RXN-312 + 9.3859e-06 prot_TD01GL002199 → ADP + L-Phenylalanine + H+ + phosphate  (cytosol)
   Genes: TD01GL002199

1498. draw_prot_TD01GL002975_GO1901565
   44.8409 prot_pool_GO1901565 → prot_TD01GL002975 [cytosol]

1499. draw_prot_TD01GL002531_GO0005975
   52.554 prot_pool_GO0005975 → prot_TD01GL002531 [cytosol]

1500. draw_prot_TD01GL003103_Other
   45.6229 prot_pool_Other → prot_TD01GL003103 [cytosol]

1501. draw_prot_TD01GL000433_Other
   53.0342 prot_pool_Other → prot_TD01GL000433 [cytosol]

1502. draw_prot_TD01GL003322_GO0023052
   65.6726 prot_pool_GO0023052 → prot_TD01GL003322 [cytosol]

1503. draw_prot_TD01GL001222_GO0006096
   24.9151 prot_pool_GO0006096 → prot_TD01GL001222 [cytosol]

1504. draw_prot_TD01GL003775_GO0000902
   29.0584 prot_pool_GO0000902 → prot_TD01GL003775 [cytosol]

1505. draw_prot_TD01GL001468_GO0006766
   141.423 prot_pool_GO0006766 → prot_TD01GL001468 [cytosol]

1506. draw_prot_TD01GL003530_GO0055114
   28.5513 prot_pool_GO0055114 → prot_TD01GL003530 [cytosol]

1507. draw_prot_TD01GL001349_GO0090304
   131.716 prot_pool_GO0090304 → prot_TD01GL001349 [cytosol]

1508. draw_prot_TD01GL002597_Other
   23.947 prot_pool_Other → prot_TD01GL002597 [cytosol]

1509. phospholipase B;Neuropathy Target Esterase;lysophospholipase (No1), EC 3.1.1.5
   1-Acyl-sn-glycero-3-phosphocholines + H2O + 4.68116e-05 prot_TD01GL002597 → Carboxylates + Sn-Glycero-3-phosphocholine + H+  (cytosol)
   Genes: TD01GL002597
   Rhea 15177; KEGG R02746

1510. draw_prot_TD01GL002981_GO1901565
   35.4225 prot_pool_GO1901565 → prot_TD01GL002981 [cytosol]

1511. draw_prot_TD01GL002559_GO0005975
   56.6489 prot_pool_GO0005975 → prot_TD01GL002559 [cytosol]

1512. draw_prot_TD01GL000867_Other
   37.1398 prot_pool_Other → prot_TD01GL000867 [cytosol]

1513. draw_prot_TD01GL003750_Other
   13.6615 prot_pool_Other → prot_TD01GL003750 [cytosol]

1514. draw_prot_TD01GL003562_GO0023052
   57.4034 prot_pool_GO0023052 → prot_TD01GL003562 [cytosol]

1515. draw_prot_TD01GL001283_GO0006096
   34.2232 prot_pool_GO0006096 → prot_TD01GL001283 [cytosol]

1516. draw_prot_TD01GL001470_GO0006766
   22.4004 prot_pool_GO0006766 → prot_TD01GL001470 [cytosol]

1517. draw_prot_TD01GL001351_GO0090304
   117.891 prot_pool_GO0090304 → prot_TD01GL001351 [cytosol]

1518. draw_prot_TD01GL001112_Other
   28.0319 prot_pool_Other → prot_TD01GL001112 [cytosol]

1519. phenylalanyl-tRNAmdashprotein transferase (No1), EC 2.3.2.6
   Charged-PHE-tRNAs + (2S)-2,6-diammoniohexanoyl + 6.38013e-06 prot_TD01GL001112 → L-phenylalanyl-L-lysyl-Protein + PHE-tRNAs + H+  (cytosol)
   Genes: TD01GL001112

1520. phenylalanyl-tRNAmdashprotein transferase (No1), EC 2.3.2.6
   Charged-PHE-tRNAs + (2S)-5-{[amino(iminio)methyl]amino}-2-ammoniopentanoyl + 5.07353e-06 prot_TD01GL001112 → L-phenylalanyl-L-arginyl-Protein + PHE-tRNAs + H+  (cytosol)
   Genes: TD01GL001112

1521. draw_prot_TD01GL000045_Other
   25.6962 prot_pool_Other → prot_TD01GL000045 [cytosol]

1522. 6-phosphogluconate phosphatase;6-phospho D-gluconate phosphatase;gluconate 6-phosphate phosphatase (No1)
   H2O + 6-Phospho-D-gluconate + 0.00064059 prot_TD01GL000045 → D-Gluconate + phosphate  (cytosol)
   Genes: TD01GL000045

1523. draw_prot_TD01GL000636_GO0006412
   19.43 prot_pool_GO0006412 → prot_TD01GL000636 [cytosol]

1524. peptide deformylase (No1), EC 3.5.1.88
   H2O + (2S)-2-(formylamino)-4-(methylthio)butanoyl + 1.13114e-05 prot_TD01GL000636 → formate + (2S)-2-ammonio-4-(methylsulfanyl)butanoyl  (cytosol)
   Genes: TD01GL000636
   Rhea 24421; KEGG R05635

1525. draw_prot_TD01GL000328_GO1901565
   62.2472 prot_pool_GO1901565 → prot_TD01GL000328 [periplasm]

1526. draw_prot_TD01GL003016_GO1901565
   17.8779 prot_pool_GO1901565 → prot_TD01GL003016 [cytosol]

1527. draw_prot_TD01GL002576_GO0005975
   66.8191 prot_pool_GO0005975 → prot_TD01GL002576 [cytosol]

1528. glucosylglycerate phosphorylase (No1), EC 2.4.1.352
   2-O-(alpha-D-glucopyranosyl)-D-glycerate + phosphate + 5.45584e-05 prot_TD01GL002576 → alpha-D-glucopyranose 1-phosphate + (R)-Glycerate  (cytosol)
   Genes: TD01GL002576

1529. glucosylglycerate phosphorylase (reversible) (No1), EC 2.4.1.352
   alpha-D-glucopyranose 1-phosphate + (R)-Glycerate + 0.000226693 prot_TD01GL002576 → 2-O-(alpha-D-glucopyranosyl)-D-glycerate + phosphate  (cytosol)
   Genes: TD01GL002576

1530. draw_prot_TD01GL003687_Other
   71.9876 prot_pool_Other → prot_TD01GL003687 [cytosol]

1531. draw_prot_TD01GL000053_GO0006096
   72.2917 prot_pool_GO0006096 → prot_TD01GL000053 [cytosol]

1532. draw_prot_TD01GL001471_GO0006766
   26.4462 prot_pool_GO0006766 → prot_TD01GL001471 [cytosol]

1533. draw_prot_TD01GL001523_GO0090304
   31.1413 prot_pool_GO0090304 → prot_TD01GL001523 [cytosol]

1534. draw_prot_TD01GL003439_Other
   25.6181 prot_pool_Other → prot_TD01GL003439 [cytosol]

1535. draw_prot_TD01GL002417_Other
   27.5708 prot_pool_Other → prot_TD01GL002417 [cytosol]

1536. draw_prot_TD01GL000440_GO0070271
   36.3084 prot_pool_GO0070271 → prot_TD01GL000440 [cytosol]

1537. draw_prot_TD01GL001343_GO0006412
   32.8539 prot_pool_GO0006412 → prot_TD01GL001343 [cytosol]

1538. ribosomal protein S6 modification (No1)
   ATP + L-Glutamate + a [protein] C-terminal L-glutamate + 3.07556e-05 prot_TD01GL001343 → ADP + CPD0-2471 + H+ + phosphate  (cytosol)
   Genes: TD01GL001343

1539. draw_prot_TD01GL000331_GO1901565
   44.9183 prot_pool_GO1901565 → prot_TD01GL000331 [cytosol]

1540. draw_prot_TD01GL003065_GO1901565
   30.6494 prot_pool_GO1901565 → prot_TD01GL003065 [cytosol]

1541. draw_prot_TD01GL002588_GO0005975
   34.8032 prot_pool_GO0005975 → prot_TD01GL002588 [cytosol]

1542. draw_prot_TD01GL003311_Other
   39.4805 prot_pool_Other → prot_TD01GL003311 [cytosol]

1543. draw_prot_TD01GL000020_GO0006096
   24.0674 prot_pool_GO0006096 → prot_TD01GL000020 [cytosol]

1544. draw_prot_TD01GL001472_GO0006766
   26.7815 prot_pool_GO0006766 → prot_TD01GL001472 [cytosol]

1545. draw_prot_TD01GL001533_GO0090304
   75.1074 prot_pool_GO0090304 → prot_TD01GL001533 [cytosol]

1546. draw_prot_TD01GL002548_Other
   19.3811 prot_pool_Other → prot_TD01GL002548 [cytosol]

1547. RNA pyrophosphohydrolase (No1)
   H2O + (5')ppp-mRNA + 0.000549044 prot_TD01GL002548 → Diphosphate + H+ + a 5'-phospho-[mRNA]  (cytosol)
   Genes: TD01GL002548

1548. RNA phosphohydrolase (No1)
   H2O + a 5' diphospho-[mRNA] + 0.000100443 prot_TD01GL002548 → H+ + phosphate + a 5'-phospho-[mRNA]  (cytosol)
   Genes: TD01GL002548

1549. draw_prot_TD01GL000685_Other
   49.554 prot_pool_Other → prot_TD01GL000685 [cytosol]

1550. draw_prot_TD01GL000461_GO0070271
   28.5982 prot_pool_GO0070271 → prot_TD01GL000461 [cytosol]

1551. draw_prot_TD01GL002230_GO0006412
   67.2171 prot_pool_GO0006412 → prot_TD01GL002230 [cytosol]

1552. draw_prot_TD01GL000346_GO1901565
   49.6223 prot_pool_GO1901565 → prot_TD01GL000346 [cytosol]

1553. draw_prot_TD01GL003160_GO1901565
   52.1715 prot_pool_GO1901565 → prot_TD01GL003160 [cytosol]

1554. draw_prot_TD01GL002732_GO0005975
   34.4766 prot_pool_GO0005975 → prot_TD01GL002732 [cytosol]

1555. draw_prot_TD01GL003625_Other
   28.5485 prot_pool_Other → prot_TD01GL003625 [cytosol]

1556. draw_prot_TD01GL001582_GO0006096
   53.255 prot_pool_GO0006096 → prot_TD01GL001582 [cytosol]

1557. draw_prot_TD01GL001473_GO0006766
   25.7574 prot_pool_GO0006766 → prot_TD01GL001473 [cytosol]

1558. draw_prot_TD01GL001562_GO0090304
   17.5672 prot_pool_GO0090304 → prot_TD01GL001562 [cytosol]

1559. draw_prot_TD01GL002095_Other
   14.7026 prot_pool_Other → prot_TD01GL002095 [cytosol]

1560. draw_prot_TD01GL002750_Other
   38.2518 prot_pool_Other → prot_TD01GL002750 [cytosol]

1561. draw_prot_TD01GL000749_GO0070271
   22.5823 prot_pool_GO0070271 → prot_TD01GL000749 [cytosol]

1562. draw_prot_TD01GL002357_GO0006412
   51.7617 prot_pool_GO0006412 → prot_TD01GL002357 [cytosol]

1563. glutamyl-tRNA(Gln) amidotransferase;aspartyl-tRNAAsn amidotransferase;glutamyl-tRNAGln amidotransferase (No1), EC 6.3.5.7
   pmet_6.3.5.7-RXN + 0.000279857 prot_TD01GL002357 → ADP + Charged-GLN-tRNAs + L-Glutamate + H+ + phosphate  (cytosol)
   Genes: TD01GL002357
   Rhea 17522; KEGG R03905

1564. glutamyl-Q tRNA(Asp) synthetase (No1)
   ATP + L-Glutamate + 2.8668e-05 prot_TD01GL000378 + a queuosine34 in tRNA → AMP + Diphosphate + 2 H+ + a tRNA containing glutamylated queuosine  (cytosol)
   Genes: TD01GL000378

1565. L-glutamate:H+ symporter (reversible)
   L-Glutamate [cytosol] + 2 H+ [cytosol] → L-Glutamate [periplasm] + 2 H+ [periplasm]
   Genes: TD01GL001240

1566. L-glutamate:H+ symporter
   L-Glutamate [periplasm] + 2 H+ [periplasm] → L-Glutamate [cytosol] + 2 H+ [cytosol]
   Genes: TD01GL001240

1567. (reversible)
   L-Glutamate [periplasm] → L-Glutamate [extracellular space]

1568. ExchangeEP_GLT
   L-Glutamate [extracellular space] → L-Glutamate [periplasm]

1569. glutamyl-tRNAGln amidotransferase;anspartyl-tRNA(Asn) amidotransferase (No1), EC 6.3.5.6
   pmet_6.3.5.6-RXN + 1.35854e-05 prot_TD01GL002357 → ADP + Charged-ASN-tRNAs + L-Glutamate + H+ + phosphate  (cytosol)
   Genes: TD01GL002357
   Rhea 14514; KEGG R04212

1570. draw_prot_TD01GL000347_GO1901565
   86.9037 prot_pool_GO1901565 → prot_TD01GL000347 [cytosol]

1571. draw_prot_TD01GL003171_GO1901565
   70.6236 prot_pool_GO1901565 → prot_TD01GL003171 [cytosol]

1572. draw_prot_TD01GL002900_GO0005975
   48.7419 prot_pool_GO0005975 → prot_TD01GL002900 [cytosol]

1573. draw_prot_TD01GL001435_Other
   59.4026 prot_pool_Other → prot_TD01GL001435 [cytosol]

1574. draw_prot_TD01GL001474_GO0006766
   43.3739 prot_pool_GO0006766 → prot_TD01GL001474 [cytosol]

1575. precorrin-6B (C5,15) methyltransferase (No1), EC 2.1.1.132
   precorrin-6B + 2 S-Adenosyl-L-methionine + 9.03281e-06 prot_TD01GL001474 → 2 S-Adenosyl-L-homocysteine + CO2 + precorrin-8x + H+  (cytosol)
   Genes: TD01GL001474
   Rhea 17478; KEGG R05149

1576. draw_prot_TD01GL001596_GO0090304
   98.4286 prot_pool_GO0090304 → prot_TD01GL001596 [cytosol]

1577. draw_prot_TD01GL003417_Other
   31.812 prot_pool_Other → prot_TD01GL003417 [cytosol]

1578. draw_prot_TD01GL003447_Other
   50.0266 prot_pool_Other → prot_TD01GL003447 [periplasm]

1579. draw_prot_TD01GL000750_GO0070271
   24.9318 prot_pool_GO0070271 → prot_TD01GL000750 [cytosol]

1580. draw_prot_TD01GL000363_GO0008033
   33.3078 prot_pool_GO0008033 → prot_TD01GL000363 [cytosol]

1581. tRNA pseudouridine55 synthase (No1), EC 5.4.99.25
   8.00203e-07 prot_TD01GL000363 + a tRNA uridine55 → a pseudouridine55 in tRNA  (cytosol)
   Genes: TD01GL000363

1582. draw_prot_TD01GL002358_GO0006412
   53.3525 prot_pool_GO0006412 → prot_TD01GL002358 [cytosol]

1583. glutamyl-tRNA(Gln) amidotransferase;aspartyl-tRNAAsn amidotransferase;glutamyl-tRNAGln amidotransferase (No2), EC 6.3.5.7
   pmet_6.3.5.7-RXN + 0.00048094 prot_TD01GL002358 → ADP + Charged-GLN-tRNAs + L-Glutamate + H+ + phosphate  (cytosol)
   Genes: TD01GL002358
   Rhea 17522; KEGG R03905

1584. glutamyl-tRNAGln amidotransferase;anspartyl-tRNA(Asn) amidotransferase (No2), EC 6.3.5.6
   pmet_6.3.5.6-RXN + 0.00035253 prot_TD01GL002358 → ADP + Charged-ASN-tRNAs + L-Glutamate + H+ + phosphate  (cytosol)
   Genes: TD01GL002358
   Rhea 14514; KEGG R04212

1585. draw_prot_TD01GL000348_GO1901565
   53.8053 prot_pool_GO1901565 → prot_TD01GL000348 [cytosol]

1586. draw_prot_TD01GL003173_GO1901565
   36.3193 prot_pool_GO1901565 → prot_TD01GL003173 [cytosol]

1587. draw_prot_TD01GL003262_GO0005975
   38.8424 prot_pool_GO0005975 → prot_TD01GL003262 [cytosol]

1588. draw_prot_TD01GL002672_Other
   21.8755 prot_pool_Other → prot_TD01GL002672 [cytosol]

1589. FMN dependent NADH:quinone reductase, (No1)
   NADH + H+ + 2 Quinones + 8.46997e-07 prot_TD01GL002672 → NAD+ + 2 Semiquinones  (cytosol)
   Genes: TD01GL002672

1590. FMN dependent NADH-azoreductase (No1), EC 1.7.1.17
   methyl red + 2 NADH + 2 H+ + 0.00129631 prot_TD01GL002672 → Anthranilate + N,N-dimethyl-1,4-phenylenediamine + 2 NAD+  (cytosol)
   Genes: TD01GL002672

1591. draw_prot_TD01GL001476_GO0006766
   28.8545 prot_pool_GO0006766 → prot_TD01GL001476 [cytosol]

1592. draw_prot_TD01GL001632_GO0090304
   35.2167 prot_pool_GO0090304 → prot_TD01GL001632 [cytosol]

1593. draw_prot_TD01GL002089_Other
   63.1838 prot_pool_Other → prot_TD01GL002089 [cytosol]

1594. draw_prot_TD01GL001055_Other
   13.1244 prot_pool_Other → prot_TD01GL001055 [cytosol]

1595. draw_prot_TD01GL000751_GO0070271
   27.923 prot_pool_GO0070271 → prot_TD01GL000751 [cytosol]

1596. draw_prot_TD01GL000378_GO0008033
   33.8308 prot_pool_GO0008033 → prot_TD01GL000378 [cytosol]

1597. draw_prot_TD01GL000412_GO1901565
   76.0173 prot_pool_GO1901565 → prot_TD01GL000412 [cytosol]

1598. draw_prot_TD01GL003291_GO1901565
   33.9795 prot_pool_GO1901565 → prot_TD01GL003291 [cytosol]

1599. draw_prot_TD01GL003263_GO0005975
   28.8614 prot_pool_GO0005975 → prot_TD01GL003263 [cytosol]

1600. draw_prot_TD01GL002857_Other
   91.7101 prot_pool_Other → prot_TD01GL002857 [cytosol]

1601. draw_prot_TD01GL000151_GO0071554
   48.3754 prot_pool_GO0071554 → prot_TD01GL000151 [cytosol]

1602. draw_prot_TD01GL001477_GO0006766
   28.7637 prot_pool_GO0006766 → prot_TD01GL001477 [cytosol]

1603. draw_prot_TD01GL001668_GO0090304
   25.4865 prot_pool_GO0090304 → prot_TD01GL001668 [cytosol]

1604. draw_prot_TD01GL001455_Other
   32.5923 prot_pool_Other → prot_TD01GL001455 [cytosol]

1605. draw_prot_TD01GL000878_Other
   14.3781 prot_pool_Other → prot_TD01GL000878 [cytosol]

1606. draw_prot_TD01GL000752_GO0070271
   8.86311 prot_pool_GO0070271 → prot_TD01GL000752 [cytosol]

1607. draw_prot_TD01GL000540_GO0008033
   47.3613 prot_pool_GO0008033 → prot_TD01GL000540 [cytosol]

1608. draw_prot_TD01GL000445_GO1901565
   45.3687 prot_pool_GO1901565 → prot_TD01GL000445 [cytosol]

1609. draw_prot_TD01GL003347_GO1901565
   48.1994 prot_pool_GO1901565 → prot_TD01GL003347 [cytosol]

1610. draw_prot_TD01GL003411_GO0005975
   40.3404 prot_pool_GO0005975 → prot_TD01GL003411 [cytosol]

1611. draw_prot_TD01GL001920_Other
   51.4464 prot_pool_Other → prot_TD01GL001920 [cytosol]

1612. inosinate nucleosidase (No1), EC 3.2.2.12
   H2O + IMP + 0.025293 prot_TD01GL001920 → ribose-5-phosphate + Hypoxanthine  (cytosol)
   Genes: TD01GL001920
   Rhea 20470; KEGG R01128

1613. draw_prot_TD01GL000900_GO0071554
   60.9376 prot_pool_GO0071554 → prot_TD01GL000900 [cytosol]

1614. meso-diaminopimelic acid-D-alanyl endopeptidase;peptidoglycan DD-endopeptidase;murein DD-endopeptidase;peptidoglycan DD-endopeptidase MepH;peptidoglycan DD-endopeptidase MepM (No1)
   H2O + CPD0-1181 + 6.46219e-05 prot_TD01GL000900 → CPD0-1182 + CPD0-1183  (cytosol)
   Genes: TD01GL000900

1615. draw_prot_TD01GL001527_GO0006766
   51.4954 prot_pool_GO0006766 → prot_TD01GL001527 [cytosol]

1616. draw_prot_TD01GL001692_GO0090304
   25.4385 prot_pool_GO0090304 → prot_TD01GL001692 [cytosol]

1617. draw_prot_TD01GL000511_Other
   44.8669 prot_pool_Other → prot_TD01GL000511 [cytosol]

1618. 23S rRNA m5C1962 methyltransferase (No1), EC 2.1.1.191
   23S-rRNA-cytosine-1962 + S-Adenosyl-L-methionine + 0.00193349 prot_TD01GL000511 → 23S-rRNA-5-methylcytosine1962 + S-Adenosyl-L-homocysteine + H+  (cytosol)
   Genes: TD01GL000511
   Rhea 42913

1619. draw_prot_TD01GL002426_Other
   43.345 prot_pool_Other → prot_TD01GL002426 [cytosol]

1620. glucosaminate ammonia-lyase (No1), EC 4.3.1.9
   2-amino-2-deoxy-D-gluconate + 0.00563005 prot_TD01GL002426 → 2-dehydro-3-deoxy-D-gluconate + ammonium  (cytosol)
   Genes: TD01GL002426
   Rhea 12488; KEGG R01544

1621. draw_prot_TD01GL000753_GO0070271
   18.5278 prot_pool_GO0070271 → prot_TD01GL000753 [cytosol]

1622. draw_prot_TD01GL000606_GO0008033
   29.2224 prot_pool_GO0008033 → prot_TD01GL000606 [cytosol]

1623. draw_prot_TD01GL000446_GO1901565
   29.091 prot_pool_GO1901565 → prot_TD01GL000446 [cytosol]

1624. draw_prot_TD01GL003351_GO1901565
   46.5586 prot_pool_GO1901565 → prot_TD01GL003351 [cytosol]

1625. 5-methylcytosine deaminase (No1), EC 3.5.4.1
   H2O + 5-methylcytosine + H+ + 1.85447e-09 prot_TD01GL003351 → ammonium + Thymine  (cytosol)
   Genes: TD01GL003351
   Rhea 30762; KEGG R01411

1626. 5-fluorocytosine deaminase (No1), EC 3.5.4.1
   5-fluorocytosine + H2O + H+ + 0.000518235 prot_TD01GL003351 → ammonium + 5-fluorouracil  (cytosol)
   Genes: TD01GL003351

1627. draw_prot_TD01GL003414_GO0005975
   65.7327 prot_pool_GO0005975 → prot_TD01GL003414 [cytosol]

1628. draw_prot_TD01GL002040_Other
   19.5581 prot_pool_Other → prot_TD01GL002040 [cytosol]

1629. draw_prot_TD01GL001003_GO0071554
   25.3214 prot_pool_GO0071554 → prot_TD01GL001003 [cytosol]

1630. homoserine racemase (No1)
   L-Homoserine + 1.12139e-05 prot_TD01GL001003 → D-homoserine  (cytosol)
   Genes: TD01GL001003

1631. homoserine racemase (reversible) (No1)
   D-homoserine + 0.0013903 prot_TD01GL001003 → L-Homoserine  (cytosol)
   Genes: TD01GL001003

1632. draw_prot_TD01GL001637_GO0006766
   46.9219 prot_pool_GO0006766 → prot_TD01GL001637 [cytosol]

1633. draw_prot_TD01GL001726_GO0090304
   72.7061 prot_pool_GO0090304 → prot_TD01GL001726 [cytosol]

1634. draw_prot_TD01GL003059_Other
   25.5781 prot_pool_Other → prot_TD01GL003059 [cytosol]

1635. 16S rRNA m2G1516 methyltransferase (No1), EC 2.1.1.242
   16S-rRNA-guanine1516 + S-Adenosyl-L-methionine + 0.012138 prot_TD01GL003059 → 16S-rRNA-N2methylguanine1516 + S-Adenosyl-L-homocysteine + H+  (cytosol)
   Genes: TD01GL003059
   Rhea 43221

1636. draw_prot_TD01GL000434_Other
   28.4723 prot_pool_Other → prot_TD01GL000434 [cytosol]

1637. draw_prot_TD01GL001054_GO0070271
   13.8342 prot_pool_GO0070271 → prot_TD01GL001054 [cytosol]

1638. draw_prot_TD01GL000666_GO0008033
   28.1139 prot_pool_GO0008033 → prot_TD01GL000666 [cytosol]

1639. draw_prot_TD01GL000513_GO1901565
   38.3154 prot_pool_GO1901565 → prot_TD01GL000513 [cytosol]

1640. draw_prot_TD01GL003369_GO1901565
   45.1604 prot_pool_GO1901565 → prot_TD01GL003369 [cytosol]

1641. draw_prot_TD01GL003422_GO0005975
   29.7569 prot_pool_GO0005975 → prot_TD01GL003422 [cytosol]

1642. draw_prot_TD01GL000544_Other
   28.6009 prot_pool_Other → prot_TD01GL000544 [cytosol]

1643. draw_prot_TD01GL001565_GO0071554
   38.975 prot_pool_GO0071554 → prot_TD01GL001565 [cytosol]

1644. draw_prot_TD01GL001649_GO0006766
   30.5944 prot_pool_GO0006766 → prot_TD01GL001649 [cytosol]

1645. draw_prot_TD01GL001730_GO0090304
   37.9035 prot_pool_GO0090304 → prot_TD01GL001730 [cytosol]

1646. draw_prot_TD01GL001923_Other
   97.9261 prot_pool_Other → prot_TD01GL001923 [cytosol]

1647. calcium-transporting ATPase;plasma membrane Ca2+-ATPase;plasma membrane calcium-transporting ATPase;plastid envelope ATPase;calmodulin-stimulated calcium-ATPase (No1), EC 7.2.2.10
   ATP [cytosol] + Calcium [cytosol] + H2O [cytosol] + 1.39666e-06 prot_TD01GL001923 [cytosol] → ADP [cytosol] + Calcium [periplasm] + H+ [cytosol] + phosphate [cytosol]
   Genes: TD01GL001923
   Rhea 18106

1648. (reversible)
   Calcium [periplasm] → Calcium [extracellular space]

1649. ExchangeEP_CA+2
   Calcium [extracellular space] → Calcium [periplasm]

1650. draw_prot_TD01GL001373_Other
   44.7486 prot_pool_Other → prot_TD01GL001373 [cytosol]

1651. draw_prot_TD01GL001297_GO0070271
   26.8357 prot_pool_GO0070271 → prot_TD01GL001297 [cytosol]

1652. methylarsenite oxide oxygenase (No1)
   methylarsonite + NADPH + O2 + 2.84905e-06 prot_TD01GL001297 → H2O + methylarsonate + NADP+  (cytosol)
   Genes: TD01GL001297

1653. phenylarsenite oxide oxygenase (No1)
   phenylarsenite + NADPH + O2 + 0.000172889 prot_TD01GL001297 → H2O + phenylarsonate + NADP+  (cytosol)
   Genes: TD01GL001297

1654. roxarsone (III) (No1)
   roxarsone (III) + NADPH + O2 + 0.00236805 prot_TD01GL001297 → H2O + roxarsone + NADP+  (cytosol)
   Genes: TD01GL001297

1655. draw_prot_TD01GL000671_GO0008033
   42.428 prot_pool_GO0008033 → prot_TD01GL000671 [cytosol]

1656. draw_prot_TD01GL000616_GO1901565
   51.2987 prot_pool_GO1901565 → prot_TD01GL000616 [cytosol]

1657. draw_prot_TD01GL003370_GO1901565
   51.5482 prot_pool_GO1901565 → prot_TD01GL003370 [cytosol]

1658. draw_prot_TD01GL003433_GO0005975
   56.2894 prot_pool_GO0005975 → prot_TD01GL003433 [cytosol]

1659. draw_prot_TD01GL001777_Other
   70.271 prot_pool_Other → prot_TD01GL001777 [cytosol]

1660. draw_prot_TD01GL001768_GO0071554
   43.8324 prot_pool_GO0071554 → prot_TD01GL001768 [cytosol]

1661. draw_prot_TD01GL001664_GO0006766
   27.922 prot_pool_GO0006766 → prot_TD01GL001664 [cytosol]

1662. draw_prot_TD01GL001731_GO0090304
   86.0842 prot_pool_GO0090304 → prot_TD01GL001731 [cytosol]

1663. draw_prot_TD01GL000435_Other
   33.5744 prot_pool_Other → prot_TD01GL000435 [cytosol]

1664. draw_prot_TD01GL000422_Other
   42.1986 prot_pool_Other → prot_TD01GL000422 [cytosol]

1665. draw_prot_TD01GL001303_GO0070271
   26.2879 prot_pool_GO0070271 → prot_TD01GL001303 [cytosol]

1666. draw_prot_TD01GL000672_GO0008033
   38.5103 prot_pool_GO0008033 → prot_TD01GL000672 [cytosol]

1667. draw_prot_TD01GL000617_GO1901565
   30.5302 prot_pool_GO1901565 → prot_TD01GL000617 [cytosol]

1668. draw_prot_TD01GL003376_GO1901565
   53.4682 prot_pool_GO1901565 → prot_TD01GL003376 [cytosol]

1669. draw_prot_TD01GL003438_GO0005975
   26.6573 prot_pool_GO0005975 → prot_TD01GL003438 [cytosol]

1670. draw_prot_TD01GL003547_Other
   64.7443 prot_pool_Other → prot_TD01GL003547 [cytosol]

1671. draw_prot_TD01GL002263_GO0071554
   37.9267 prot_pool_GO0071554 → prot_TD01GL002263 [cytosol]

1672. endolytic murein transglycosylase (No1)
   a nascent peptidoglycan (meso-DAP containing) + 5.2279e-07 prot_TD01GL002263 → a mature peptidoglycan with (L-alanyl-gamma-D-glutamyl-meso-2,6-diaminopimeloyl-D-alanine) tetrapeptide + a nascent peptidoglycan (meso-DAP containing) with GlcNAc terminus  (cytosol)
   Genes: TD01GL002263

1673. draw_prot_TD01GL001830_GO0006766
   24.9243 prot_pool_GO0006766 → prot_TD01GL001830 [cytosol]